One subsystem of AGORA2 Escherichia coli O104 H4 str 11 4404, a genome-scale metabolic model of Escherichia coli O104 H4 str 11 4404, version 2.01: 23 reactions and 22 genes.

1. Carbamoyl-Phosphate Synthase (Glutamine-Hydrolysing), EC 6.3.5.5
   2 ATP + L-glutamine + H2O + Bicarbonate -> 2 ADP + Carbamoyl phosphate + L-glutamate + 2 H+ + phosphate  (cytosol)
   Genes: 1068614.3.3333_4.peg or 1068614.3.3334_1.peg

2. aspartate carbamoyltransferase, EC 2.1.3.2
   L-aspartate + Carbamoyl phosphate -> N-Carbamoyl-L-aspartate + H+ + phosphate  (cytosol)
   Genes: 1068614.3.3120_5.peg

3. Dihydroorotase, EC 3.5.2.3
   (S)-dihydroorotate + H2O <-> N-Carbamoyl-L-aspartate + H+  (cytosol)
   Genes: 1068614.3.4606_6.peg

4. CTP Synthase (Glutamine), EC 6.3.4.2
   ATP + L-glutamine + H2O + UTP -> ADP + CTP + L-glutamate + 2 H+ + phosphate  (cytosol)
   Genes: 1068614.3.1399_19.peg

5. dihydoorotic acid dehydrogenase (quinone8), EC 1.3.5.2
   (S)-dihydroorotate + Ubiquinone-8 -> Orotate + Ubiquinol-8  (cytosol)
   Genes: 1068614.3.4320_12.peg

6. Orotidine-5-phosphate pyrophosphate phosphoribosyltransferase, EC 2.4.2.10
   Orotate + 5-Phospho-alpha-D-ribose 1-diphosphate -> Orotidine 5-phosphate + Diphosphate  (cytosol)
   Genes: 1068614.3.2411_13.peg

7. Orotidine-5-Phosphate Decarboxylase, EC 4.1.1.23
   H+ + Orotidine 5-phosphate -> CO2 + UMP  (cytosol)
   Genes: 1068614.3.4875_14.peg

8. dihydroorotic acid (menaquinone-8), EC 1.3.5.2
   (S)-dihydroorotate + Menaquinone 8 -> Menaquinol 8 + Orotate  (cytosol)
   Genes: 1068614.3.4320_12.peg

9. Uridine Kinase (ATP:Uridine), EC 2.7.1.213, 2.7.1.48
   ATP + Uridine -> ADP + H+ + UMP  (cytosol)
   Genes: EUHG_RS21960 or WP_001295424.1 or (WP_000808376.1 or EUHG_RS18430)

10. cytidine kinase (dCTP:Cytidine), EC 2.7.1.48
   Cytidine + dCTP -> CMP + dCDP + H+  (cytosol)
   Genes: EUHG_RS21960 or (EUHG_RS18430 or WP_000808376.1)

11. cytidine kinase (dUTP:Cytidine), EC 2.7.1.48
   Cytidine + dUTP -> CMP + dUDP + H+  (cytosol)
   Genes: EUHG_RS21960 or (EUHG_RS18430 or WP_000808376.1)

12. cytidine kinase (dATP:Cytidine), EC 2.7.1.48
   Cytidine + dATP -> CMP + dADP + H+  (cytosol)
   Genes: EUHG_RS21960 or (EUHG_RS18430 or WP_000808376.1)

13. cytidine kinase (dGTP:Cytidine), EC 2.7.1.48
   Cytidine + dGTP -> CMP + dGDP + H+  (cytosol)
   Genes: EUHG_RS21960 or (WP_000808376.1 or EUHG_RS18430)

14. cytidine kinase (dTTP:Cytidine), EC 2.7.1.48
   Cytidine + dTTP -> CMP + dTDP + H+  (cytosol)
   Genes: EUHG_RS21960 or (WP_000808376.1 or EUHG_RS18430)

15. uridine kinase (GTP:Uridine), EC 2.7.1.48
   GTP + Uridine -> GDP + H+ + UMP  (cytosol)
   Genes: EUHG_RS21960 or WP_001295424.1 or (EUHG_RS18430 or WP_000808376.1)

16. uridine kinase (ITP:Uridine), EC 2.7.1.48
   ITP(3-) + Uridine -> H+ + IDP(3-) + UMP  (cytosol)
   Genes: EUHG_RS21960 or WP_001295424.1 or (EUHG_RS18430 or WP_000808376.1)

17. uridine kinase (UTP:Uridine), EC 2.7.1.48
   Uridine + UTP -> H+ + UDP + UMP  (cytosol)
   Genes: EUHG_RS21960 or (WP_000808376.1 or EUHG_RS18430)

18. uridine kinase (dCTP:Uridine), EC 2.7.1.48
   dCTP + Uridine -> dCDP + H+ + UMP  (cytosol)
   Genes: EUHG_RS21960 or (EUHG_RS18430 or WP_000808376.1)

19. uridine kinase (dUTP:Uridine), EC 2.7.1.48
   dUTP + Uridine -> dUDP + H+ + UMP  (cytosol)
   Genes: EUHG_RS21960 or (WP_000808376.1 or EUHG_RS18430)

20. uridine kinase (dATP:Uridine), EC 2.7.1.48
   dATP + Uridine -> dADP + H+ + UMP  (cytosol)
   Genes: EUHG_RS21960 or (EUHG_RS18430 or WP_000808376.1)

21. uridine kinase (dGTP:Uridine), EC 2.7.1.48
   dGTP + Uridine -> dGDP + H+ + UMP  (cytosol)
   Genes: EUHG_RS21960 or (WP_000808376.1 or EUHG_RS18430)

22. uridine kinase (dTTP:Uridine), EC 2.7.1.48
   dTTP + Uridine -> dTDP + H+ + UMP  (cytosol)
   Genes: EUHG_RS21960 or (WP_000808376.1 or EUHG_RS18430)

23. yUMP synthetase, EC 4.2.1.70
   alpha-D-Ribose 5-phosphate + uracil <-> H2O + Pseudouridine 5-phosphate  (cytosol)
   Genes: (EUHG_RS20800 and EUHG_RS16200) or (EUHG_RS02245 and (EUHG_RS19360 or WP_000079112.1) and EUHG_RS03060 and (WP_000846343.1 or EUHG_RS03305) and EUHG_RS09270 and EUHG_RS21400)

Genes: 1068614.3.3120_5.peg, 1068614.3.3333_4.peg, 1068614.3.3334_1.peg, 1068614.3.1399_19.peg, 1068614.3.4320_12.peg, 1068614.3.4606_6.peg, 1068614.3.4875_14.peg, 1068614.3.2411_13.peg, EUHG_RS21960, WP_001295424.1, WP_000808376.1, EUHG_RS18430, EUHG_RS20800, EUHG_RS16200, EUHG_RS02245, EUHG_RS19360, WP_000079112.1, EUHG_RS03060, WP_000846343.1, EUHG_RS03305, EUHG_RS09270, EUHG_RS21400

Subsystem: Pyrimidine synthesis